Reactions with no subsystem in Nostoc punctiforme (part 2 of 2)
Subsystem of Nostoc-punctiforme (paromita98/RECONSTRUCTION-OF-GENOME-SCALE-METABOLIC-MODEL), a genome-scale metabolic model of Nostoc punctiforme. It holds 296 reactions and 84 genes.

reaction | equation | compartment | EC | gene rule | PMID
rxn05148_c0: Heme transport via ABC system | H2O [cytosol] + ATP [cytosol] + Heme [extracellular space] => Phosphate [cytosol] + H+ [cytosol] + ADP [cytosol] + Heme [cytosol] | several | - | NC_010628_1_3393806_3395197 | -
rxn12221_c0: sirohydrochlorin ferrochelatase | Fe2+ + Sirohydrochlorin <=> 2 H+ + Siroheme | cytosol | - | - | -
rxn12529_c0: Glycerol transport via proton symport | H+ [extracellular space] + Glycerol [extracellular space] => H+ [cytosol] + Glycerol [cytosol] | several | - | NC_010628_1_6584522_6583119 | -
rxn10336_c0: stearoyl-cardiolipin synthase | 2 Phosphatidylglycerol dioctadecanoyl <=> Glycerol + Stearoylcardiolipin (B. subtilis) | cytosol | - | - | -
rxn10337_c0: isoheptadecanoyl-cardiolipin synthase | 2 Diisoheptadecanoylphosphatidylglycerol <=> Glycerol + Isoheptadecanoylcardiolipin (B. subtilis) | cytosol | - | - | -
rxn10338_c0: anteisoheptadecanoyl-cardiolipin synthase | 2 Dianteisoheptadecanoylphosphatidylglycerol <=> Glycerol + Anteisoheptadecanoylcardiolipin (B. subtilis) | cytosol | - | - | -
rxn12532_c0: Xylitol transport via proton symport | H+ [extracellular space] + Xylitol [extracellular space] <=> H+ [cytosol] + Xylitol [cytosol] | several | - | NC_010628_1_6584522_6583119 | -
rxn12587_c0: Mannitol transport via proton symport | H+ [extracellular space] + D-Mannitol [extracellular space] <=> H+ [cytosol] + D-Mannitol [cytosol] | several | - | NC_010628_1_6584522_6583119 | -
rxn12598_c0: Cellobiose transport via proton symport | H+ [extracellular space] + CELB [extracellular space] <=> H+ [cytosol] + CELB [cytosol] | several | - | NC_010628_1_6584522_6583119 | -
rxn13360_c0: NADP transporter | NADP [cytosol] <=> NADP [extracellular space] | several | - | NC_010628_1_1959422_1960801 | -
rxn13753_c0: NADH-Ubiquinone Oxidoreductase (Na+ translocating) | H+ [cytosol] + NADH [cytosol] + 2 Na+ [cytosol] + Ubiquinone-8 [cytosol] => NAD [cytosol] + 2 Na+ [extracellular space] + Ubiquinol-8 [cytosol] | several | - | NC_010628_1_2179936_2176880 or NC_010628_1_3098990_3102121 or NC_010628_1_5041388_5044462 or NC_010628_1_6036670_6035435 or NC_010628_1_6117297_6116578 or NC_010628_1_7781512_7782591 | -
rxn13794_c0: 4-Aminobutyrate transport via ABC system | H2O [cytosol] + ATP [cytosol] + GABA [extracellular space] => Phosphate [cytosol] + H+ [cytosol] + ADP [cytosol] + GABA [cytosol] | several | - | NC_010628_1_4937946_4937185 or NC_010628_1_5538907_5537783 | -
rxn13849_c0: D-mannose transport via ABC system | H2O [cytosol] + ATP [cytosol] + D-Mannose [extracellular space] => Phosphate [cytosol] + H+ [cytosol] + ADP [cytosol] + D-Mannose [cytosol] | several | - | NC_010628_1_7336655_7335300 or NC_010628_1_7593193_7595025 | -
rxn13853_c0: D-mannitol transport via ABC system | H2O [cytosol] + ATP [cytosol] + D-Mannitol [extracellular space] => Phosphate [cytosol] + H+ [cytosol] + ADP [cytosol] + D-Mannitol [cytosol] | several | - | NC_010628_1_6766852_6767982 | -
rxn43262_c0: Deoxycholate transporter | H+ [cytosol] + Deoxycholate [cytosol] <=> H+ [extracellular space] + Deoxycholate [extracellular space] | several | - | NC_010628_1_2179936_2176880 or NC_010628_1_4624066_4625358 or NC_010628_1_5041388_5044462 or NC_010628_1_6903766_6902465 | -
rxn05319_c0: H2Ot5 | H2O [extracellular space] <=> H2O [cytosol] | several | - | - | -
rxn05467_c0: CO2 transporter via diffusion | CO2 [extracellular space] <=> CO2 [cytosol] | several | - | - | -
rxn05468_c0: O2 transport via diffusion | O2 [extracellular space] <=> O2 [cytosol] | several | - | - | -
rxn05481_c0: 5-Methylthio-D-ribose transport in/out via proton symport | H+ [extracellular space] + 5-Methylthio-D-ribose [extracellular space] <=> H+ [cytosol] + 5-Methylthio-D-ribose [cytosol] | several | - | - | -
rxn07919_c0: (R)-Propane-1,2-diol transport via diffusion (extracellular to periplasm) | (R)-1,2-Propanediol [cytosol] <=> (R)-1,2-Propanediol [extracellular space] | several | - | - | -
rxn07921_c0: (S)-Propane-1,2-diol transport via diffusion (extracellular to periplasm) | 1,2-Propanediol [cytosol] <=> 1,2-Propanediol [extracellular space] | several | - | - | -
rxn08032_c0: acetaldehyde transport via diffusion (extracellular to periplasm) | Acetaldehyde [cytosol] <=> Acetaldehyde [extracellular space] | several | - | - | -
rxn08276_c0: Cyanide transport via diffusion (extracellular to periplasm) | HCN [cytosol] <=> HCN [extracellular space] | several | - | - | -
rxn08358_c0: Dimethyl sulfoxide transport via diffusion (extracellular to periplasm) | DMSO [cytosol] <=> DMSO [extracellular space] | several | - | - | -
rxn08359_c0: Dimethyl sulfide transport via diffusion (extracellular to periplasm) | Methyl sulfide [cytosol] <=> Methyl sulfide [extracellular space] | several | - | - | -
rxn08428_c0: ethanol transport via diffusion (extracellular to periplasm) | Ethanol [cytosol] <=> Ethanol [extracellular space] | several | - | - | -
rxn08461_c0: formaldehyde transport via diffusion (extracellular to periplasm) | Formaldehyde [cytosol] <=> Formaldehyde [extracellular space] | several | - | - | -
rxn08635_c0: Glyceraldehyde transport via diffusion (extracellular to periplasm) | D-Glyceraldehyde [cytosol] <=> D-Glyceraldehyde [extracellular space] | several | - | - | -
rxn08685_c0: hydrogen peroxide transport via diffusion (external) | H2O2 [cytosol] <=> H2O2 [extracellular space] | several | - | - | -
rxn08691_c0: hydrogen transport via diffusion (extracellular to periplasm) | H2 [cytosol] <=> H2 [extracellular space] | several | - | - | -
rxn08751_c0: Indole transport via diffusion (extracellular to periplasm) | indol [cytosol] <=> indol [extracellular space] | several | - | - | -
rxn08956_c0: molybdate transport via diffusion (extracellular to periplasm) | Molybdate [cytosol] <=> Molybdate [extracellular space] | several | - | - | -
rxn08966_c0: nitrious oxide transport via diffusion (extracellular to periplasm) | Nitrous oxide [cytosol] <=> Nitrous oxide [extracellular space] | several | - | - | -
rxn09008_c0: nitric oxide transport via diffusion (extracellular to periplasm) | NO [cytosol] <=> NO [extracellular space] | several | - | - | -
rxn09169_c0: propanal transport via diffusion (extracellular to periplasm) | Propanal [cytosol] <=> Propanal [extracellular space] | several | - | - | -
rxn09317_c0: Trimethylamine N-oxide transport via diffusion (extracellular to periplasm) | (CH3)3NO [cytosol] <=> (CH3)3NO [extracellular space] | several | - | - | -
rxn10470_c0: Methanethiol Transport | MTTL [extracellular space] <=> MTTL [cytosol] | several | - | - | -
rxn10471_c0: Methane Transport | Methane [extracellular space] <=> Methane [cytosol] | several | - | - | -
rxn10480_c0: CO transporter via diffusion | CO [cytosol] + H+ [extracellular space] <=> H+ [cytosol] + CO [extracellular space] | several | - | - | -
rxn10570_c0: Methanol diffusion | Methanol [extracellular space] <=> Methanol [cytosol] | several | - | - | -
rxn10577_c0: Nitrogen exchange, diffusion | N2 [extracellular space] <=> N2 [cytosol] | several | - | - | -
rxn31154_c0: Ex16 | hn [extracellular space] <=> hn [cytosol] | several | - | - | -
rxn39175_c0: TrnRxn_cpd03662 | n-Butanol [cytosol] <=> n-Butanol [extracellular space] | several | - | - | -
rxn90022_c0: Acetone diffusion | Acetone [cytosol] <=> Acetone [extracellular space] | several | - | - | -
rxn90023_c0 | 1,3-Propanediol [cytosol] <=> 1,3-Propanediol [extracellular space] | several | - | - | -
rxn05683_c0: Butyrate transport via proton symport, reversible | H+ [extracellular space] + Butyrate [extracellular space] <=> H+ [cytosol] + Butyrate [cytosol] | several | - | - | -
rxn01419_c0: (1R,2S)-1-hydroxybutane-1,2,4-tricarboxylate:NAD+ oxidoreductase (decarboxylating) | NAD + Homoisocitrate => CO2 + NADH + 2-Oxoadipate | cytosol | 1.1.1.87, 1.1.1.286 | - | -
rxn01508_c0: ATP:deoxyadenosine 5'-phosphotransferase | ATP + Deoxyadenosine => H+ + ADP + dAMP | cytosol | 2.7.1.76 | - | -
rxn01518_c0: ATP:deoxyuridine 5'-phosphotransferase | ATP + Deoxyuridine => H+ + ADP + dUMP | cytosol | 2.7.1.145, 2.7.1.21, 2.7.1.75 | - | -
rxn04464_c0: 5,10-methylenetetrahydrofolate,NADPH:dUMP C-methyltransferase | 5-10-Methylenetetrahydrofolate + FADH2 + dUMP => H+ + FAD + Tetrahydrofolate + dTMP | cytosol | 2.1.1.148 | - | -
rxn06149_c0: 5-Methyltetrahydrofolate:Corrinoid Co-methyltransferase | H+ + 5-Methyltetrahydrofolate + Corrinoid <=> Tetrahydrofolate + Methylcorrinoid | cytosol | 2.1.1.258 | - | -
rxn02405_c0: CTP:3-deoxy-D-manno-octulosonate cytidylyltransferase | CTP + KDO => PPi + H+ + CMP-KDO | cytosol | 2.7.7.38 | - | -
rxn03182_c0: CMP-3-deoxy-D-manno-oct-2-ulosonate:lipid IVA 3-deoxy-D-manno-oct-2-ulosonate transferase | Lipid IV(A) + CMP-KDO => H+ + CMP + KDO-lipid IV(A) | cytosol | 2.4.99.12 | - | -
rxn03439_c0: CMP-3-deoxy-D-manno-oct-2-ulosonate:(KDO)-lipid IVA 3-deoxy-D-manno-oct-2-ulosonate transferase | CMP-KDO + KDO-lipid IV(A) => H+ + CMP + kdo2-lipid iva | cytosol | 2.4.99.13 | - | -
rxn06865_c0: Endotoxin Synthesis (lauroyl transferase) | Dodecanoyl-ACP + kdo2-lipid iva => ACP + Lauroyl-KDO2-lipid IV(A) | cytosol | 2.3.1.-, 2.3.1.241 | - | -
rxn06848_c0: Endotoxin Synthesis (myristoyl transferase) | Myristoyl-ACP + Lauroyl-KDO2-lipid IV(A) => ACP + kdo2-lipid a | cytosol | 2.3.1.- | - | -
rxn08710_c0: heptosyltransferase I (LPS core synthesis) | ADP-L-glycero-D-manno-heptose + kdo2-lipid a => ADP + heptosyl-kdo2-lipidA | cytosol | 2.4.-.- | - | -
rxn08711_c0: heptosyltransferase II (LPS core synthesis) | ADP-L-glycero-D-manno-heptose + heptosyl-kdo2-lipidA <=> ADP + heptosyl-heptosyl-kdo2-lipidA | cytosol | 2.-.-.- | - | -
rxn08708_c0: LPS heptose kinase I (LPS core synthesis) | ATP + heptosyl-heptosyl-kdo2-lipidA => H+ + ADP + phospho-heptosyl-heptosyl-kdo2-lipidA | cytosol | - | - | -
rxn08712_c0: heptosyltransferase III (LPS core synthesis) | ADP-L-glycero-D-manno-heptose + phospho-heptosyl-heptosyl-kdo2-lipidA <=> ADP + heptosyl-phospho-heptosyl-heptosyl-kdo2-lipidA | cytosol | - | - | -
rxn08709_c0: LPS heptose kinase II (LPS core synthesis) | ATP + heptosyl-phospho-heptosyl-heptosyl-kdo2-lipidA => H+ + ADP + phospho-heptosyl-phospho-heptosyl-heptosyl-kdo2-lipidA | cytosol | - | - | -
rxn08954_c0: 3-deoxy-D-manno-octulosonic acid transferase III (LPS core biosynthesis) | CMP-KDO + phospho-heptosyl-phospho-heptosyl-heptosyl-kdo2-lipidA => H+ + CMP + kdo-phospho-heptosyl-phospho-heptosyl-heptosyl-kdo2-lipidA | cytosol | - | - | -
rxn09225_c0: rhamnosyltransferase I (LPS core biosynthesis) | 4 H+ + dTDP-rhamnose + kdo-phospho-heptosyl-phospho-heptosyl-heptosyl-kdo2-lipidA => dTDP + inner core oligosaccharide lipid A | cytosol | - | - | -
rxn08618_c0: glucosyltransferase I (LPS core synthesis) | UDP-glucose + inner core oligosaccharide lipid A => 4 H+ + UDP + glucosyl-inner core oligosaccharide lipid A | cytosol | - | - | -
rxn08583_c0: galactosyltransferase I (LPS core synthesis) | UDP-glucose + glucosyl-inner core oligosaccharide lipid A <=> UDP + galactosyl-glucosyl-inner core oligosaccharide lipid A | cytosol | - | - | -
rxn08619_c0: glucosyltransferase II (LPS core synthesis) | UDP-glucose + galactosyl-glucosyl-inner core oligosaccharide lipid A <=> UDP + glucosyl-galactosyl-glucosyl-inner core oligosaccharide lipid A | cytosol | - | - | -
rxn08620_c0: glucosyltransferase III (LPS core synthesis) | UDP-glucose + glucosyl-galactosyl-glucosyl-inner core oligosaccharide lipid A <=> UDP + glucosyl-glucosyl-galactosyl-glucosyl-inner core oligosaccharide lipid A | cytosol | - | - | -
rxn08713_c0: heptosyltransferase IV (LPS core synthesis) | ADP-L-glycero-D-manno-heptose + glucosyl-glucosyl-galactosyl-glucosyl-inner core oligosaccharide lipid A <=> ADP + core oligosaccharide lipid A | cytosol | - | - | -
rxn02466_c0: 2-Hydroxybutane-1,2,4-tricarboxylate hydro-lyase | Homocitrate <=> H2O + cis-Homoaconitate | cytosol | 4.2.1.114 | - | -
rxn03034_c0: Homoisocitrate hydro-lyase | Homoisocitrate <=> H2O + cis-Homoaconitate | cytosol | 4.2.1.114 | - | -
rxn03536_c0: Adenosyl cobinamide kinase | ATP + Adenosyl cobinamide => H+ + ADP + Adenosyl cobinamide phosphate | cytosol | 2.7.1.156 | - | -
rxn03917_c0: D-glycero-beta-D-manno-heptose-7-phosphate aldose-ketose-isomerase | Sedoheptulose7-phosphate <=> D-Glycero-D-manno-heptose7-phosphate | cytosol | 5.3.1.28 | - | -
rxn03918_c0: ATP:D-glycero-beta-D-manno-heptose 7-phosphate 1-phosphotransferase | ATP + D-Glycero-D-manno-heptose7-phosphate => H+ + ADP + D-Glycero-D-manno-heptose1-7-bisphosphate | cytosol | 2.7.1.167 | - | -
rxn03919_c0: D-glycero-beta-D-manno-heptose 1,7-bisphosphate 7-phosphohydrolase | H2O + D-Glycero-D-manno-heptose1-7-bisphosphate => Phosphate + D-Glycero-D-manno-heptose1-phosphate | cytosol | 3.1.3.82 | - | -
rxn03916_c0: ATP:D-glycero-beta-D-manno-heptose 1-phosphate adenylyltransferase | ATP + D-Glycero-D-manno-heptose1-phosphate <=> PPi + ADP-D-glycero-D-manno-heptose | cytosol | 2.7.7.70 | - | -
rxn03511_c0: ADP-D-glycero-D-manno-heptose 6-epimerase | ADP-D-glycero-D-manno-heptose <=> ADP-L-glycero-D-manno-heptose | cytosol | 5.1.3.20 | - | -
rxn05275_c0: b-ketoacyl synthetase (Iso-C17:0) | 17 H+ + 12 NADPH + 6 Malonyl-CoA + Isovaleryl-CoA => 5 H2O + 6 CO2 + 12 NADP + 7 CoA + fa11 | cytosol | - | - | -
rxn05276_c0: b-ketoacyl synthetase (Anteiso-C17:0) | 17 H+ + 12 NADPH + 6 Malonyl-CoA + 2-Methylbutyryl-CoA => 5 H2O + 6 CO2 + 12 NADP + 7 CoA + fa12 | cytosol | - | - | -
rxn06076_c0: 2'-Deoxycytidine diphosphate:oxidized-thioredoxin 2'-oxidoreductase | CDP + trdrd => H2O + dCDP + trdox | cytosol | 1.17.4.1 | - | -
rxn08972_c0: NADH dehydrogenase (ubiquinone-8 & 3 protons) (periplasm) | 5 H+ [cytosol] + NADH [cytosol] + Ubiquinone-8 [cytosol] <=> NAD [cytosol] + 4 H+ [extracellular space] + Ubiquinol-8 [cytosol] | several | 7.1.1.2, 1.6.5.3 | - | -
rxn09427_c0: fatty-acyl-CoA synthase (n-C18:0CoA) | 3 H+ + 2 NADPH + Malonyl-CoA + Palmitoyl-CoA => H2O + CO2 + 2 NADP + CoA + strcoa | cytosol | - | - | -
rxn10204_c0: acyl-CoA:sn-glycerol-3-phosphate 1-O-acyltransferase | Glycerol-3-phosphate + strcoa => CoA + 1-octadecanoyl-sn-glycerol 3-phosphate | cytosol | 2.3.1.15 | - | -
rxn10484_c0: diaminopimelate dehydrogenase | 2 H+ + NH3 + NADPH + tetrahydrodipicolinate <=> NADP + meso-2,6-Diaminopimelate | cytosol | - | - | -
rxn13395_c0: sirohydrochlorin dehydrogenase | NADP + Precorrin 2 <=> 2 H+ + NADPH + Sirohydrochlorin | cytosol | - | - | -
rxn16823_c0: 2-(2-carboxy-4-methylthiazol-5-yl)ethyl phosphate isomerase | (2R,5Z)-4-methyl-5-[2-(phosphonatooxy)ethylidene]-2,5-dihydro-1,3-thiazole-2-carboxylate => 2-(2-Carboxy-4-methylthiazol-5-yl)ethyl phosphate | cytosol | 5.3.99.10 | - | -
rxn25839_c0: ATP:[ThiS] adenylyltransferase | ATP + C-terminal Gly-Gly residue => PPi + Adenylated-ThiS-Proteins | cytosol | 2.7.7.73 | - | -
rxn90090_c0: ammonia monooxygenase | O2 + NH3 + Ubiquinol-8 => H2O + H+ + Ubiquinone-8 + Hydroxylamine | cytosol | 1.14.99.39 | - | -
rxn40053_c0: hydroxylamine dehydrogenase | H2O [cytosol] + 4 Cytochrome c3+ [cytosol] + Hydroxylamine [cytosol] => Nitrite [cytosol] + 4 Cytochrome c2+ [cytosol] + 5 H+ [extracellular space] | several | 1.7.2.6 | - | -
rxn05625_c0: nitrite transport in via proton symport, reversible | H+ [extracellular space] + Nitrite [extracellular space] <=> H+ [cytosol] + Nitrite [cytosol] | several | - | NC_010628_1_1880715_1879279 | -
rxn05626_c0: nitrite transport out via proton antiport | Nitrite [cytosol] + H+ [extracellular space] => H+ [cytosol] + Nitrite [extracellular space] | several | - | NC_010628_1_1880715_1879279 | -
rxn90092_c0: Quinone reductase | 2 Cytochrome c2+ [cytosol] + 3 H+ [extracellular space] + Ubiquinone-8 [cytosol] => H+ [cytosol] + 2 Cytochrome c3+ [cytosol] + Ubiquinol-8 [cytosol] | several | - | - | -
rxn05990_c0: triacylglycerol acylhydrolase | H2O + Triglyceride <=> H+ + Carboxylic acid + 1,2-Diacyl-sn-glycerol | cytosol | 3.1.1.23, 3.1.1.79 | - | -
rxn15536_c0: Diacylglycerol acylhydrolase | H2O + 1,2-Diacyl-sn-glycerol <=> H+ + Glyceride + Carboxylic acid | cytosol | 3.1.1.23, 3.1.1.79 | - | -
rxn08668_c0: Glycerophosphodiester phosphodiesterase (Glycerophosphoserine) | H2O + Glycerophosphoserine => H+ + L-Serine + Glycerol-3-phosphate | cytosol | 3.1.4.46 | - | -
rxn09113_c0: Phosphatidylglycerol synthase (n-C18:0) | Glycerol-3-phosphate + CDP-1,2-dioctadecanoylglycerol => CMP + Phosphatidylglycerophosphate dioctadecanoyl | cytosol | 2.7.8.5 | - | -
rxn09106_c0: phosphatidylglycerol phosphate phosphatase (n-C18:0) | H2O + Phosphatidylglycerophosphate dioctadecanoyl => Phosphate + H+ + Phosphatidylglycerol dioctadecanoyl | cytosol | 3.1.3.27 | - | -
rxn10205_c0: isoheptadecanoyl-glycerol-3-phosphate O-acyltransferase | Glycerol-3-phosphate + fa11coa => CoA + 1-isoheptadecanoyl-sn-glycerol 3-phosphate | cytosol | 2.3.1.15 | - | -
rxn10206_c0: anteisoheptadecanoyl-glycerol-3-phosphate O-acyltransferase | Glycerol-3-phosphate + fa12coa => CoA + 1-anteisoheptadecanoyl-sn-glycerol 3-phosphate | cytosol | 2.3.1.15 | - | -
rxn10259_c0: isoheptadecanoyl-CDPdiacylglycerol:sn-glycerol-3-phosphate 3-phosphatidyltransferase | Glycerol-3-phosphate + CDP-1,2-diisoheptadecanoylglycerol <=> CMP + Diisoheptadecanoylphosphatidylglycerophosphate | cytosol | 2.7.8.5 | - | -
rxn10265_c0: isoheptadecanoyl-Phosphatidylglycerophosphate phosphohydrolase | H2O + Diisoheptadecanoylphosphatidylglycerophosphate => Phosphate + H+ + Diisoheptadecanoylphosphatidylglycerol | cytosol | 3.1.3.27 | - | -
rxn10260_c0: anteisoheptadecanoyl-CDPdiacylglycerol:sn-glycerol-3-phosphate 3-phosphatidyltransferase | Glycerol-3-phosphate + CDP-1,2-dianteisoheptadecanoylglycerol <=> CMP + Dianteisoheptadecanoylphosphatidylglycerophosphate | cytosol | 2.7.8.5 | - | -
rxn10266_c0: anteisoheptadecanoyl-Phosphatidylglycerophosphate phosphohydrolase | H2O + Dianteisoheptadecanoylphosphatidylglycerophosphate => Phosphate + H+ + Dianteisoheptadecanoylphosphatidylglycerol | cytosol | 3.1.3.27 | - | -
rxn08318_c0: Fatty acid (dodecanoate) transport via facilitated irreversible diffusion (extracellular to periplasm) | ddca [cytosol] <=> ddca [extracellular space] | several | - | - | -
rxn08299_c0: diacylglycerol kinase (n-C18:0) | ATP + 1,2-Diacyl-sn-glycerol dioctadecanoyl => ADP + 1,2-dioctadecanoyl-sn-glycerol 3-phosphate | cytosol | 2.7.1.107 | - | -
rxn05648_c0: D-sorbitol transport in via proton symport | H+ [extracellular space] + Sorbitol [extracellular space] <=> H+ [cytosol] + Sorbitol [cytosol] | several | - | - | -
rxn00407_c0: CTP aminohydrolase | H2O + H+ + CTP => NH3 + UTP | cytosol | 3.5.4.13 | - | -
rxn05301_c0: TYRt6 | H+ [extracellular space] + L-Tyrosine [extracellular space] <=> H+ [cytosol] + L-Tyrosine [cytosol] | several | 2.A.3.1.- | - | -
rxn05571_c0: D-gluconate transport via proton symport, reversible | H+ [extracellular space] + GLCN [extracellular space] <=> H+ [cytosol] + GLCN [cytosol] | several | - | - | -
rxn13361_c0: NAD transport, nuclear through pores | NAD [extracellular space] <=> NAD [cytosol] | several | - | - | -
rxn05224_c0: Riboflavin permease | Riboflavin [extracellular space] <=> Riboflavin [cytosol] | several | - | - | -
rxn05308_c0: Pantothenate reversible transport via proton symport | H+ [extracellular space] + PAN [extracellular space] <=> H+ [cytosol] + PAN [cytosol] | several | - | - | -
BIOMASS_PSEUDO: Biomass pseudo reaction | => 5 D-Glucose + 5 D-Fructose + 100 O2 + 100 NH3 + 100 Phosphate + 100 H2O + 100 H+ + 100 Na+ + 100 K+ + 100 Cl- + 100 Fe2+ + 100 fe3 + 100 Co2+ + 100 Mg + 100 Sulfate + 100 H2S + 100 Zn2+ + 100 Cu2+ + 100 Putrescine + 100 Ca2+ | cytosol | - | - | -
rxn09388_c0: Zn2+-exporting ATPase | H2O [cytosol] + ATP [cytosol] + Zn2+ [cytosol] => Phosphate [cytosol] + H+ [cytosol] + ADP [cytosol] + Zn2+ [extracellular space] | several | 3.6.3.5, 7.2.2.j | NC_010628_1_1769438_1766838 or NC_010628_1_2079416_2077431 or NC_010628_1_5047176_5045188 or NC_010628_1_6046214_6048031 or NC_010628_1_6101424_6102413 | -
rxn05150_c0: zinc transport via ABC system | H2O [cytosol] + ATP [cytosol] + Zn2+ [extracellular space] => Phosphate [cytosol] + H+ [cytosol] + ADP [cytosol] + Zn2+ [cytosol] | several | 3.A.1.15.-, 7.2.2.s | NC_010628_1_1769438_1766838 or NC_010628_1_2079416_2077431 or NC_010628_1_5047176_5045188 or NC_010628_1_6046214_6048031 or NC_010628_1_6101424_6102413 | -
rxn09389_c0: zinc (Zn+2) transport out via proton antiport (periplasm) | Zn2+ [cytosol] + 2 H+ [extracellular space] <=> 2 H+ [cytosol] + Zn2+ [extracellular space] | several | - | NC_010628_1_2179936_2176880 or NC_010628_1_3390959_3389664 or NC_010628_1_3869017_3869769 or NC_010628_1_5041388_5044462 or NC_010632_1_152065_155100 | -
rxn05528_c0: Copper-transporting ATPase | H2O [cytosol] + ATP [cytosol] + Cu2+ [cytosol] => Phosphate [cytosol] + H+ [cytosol] + ADP [cytosol] + Cu2+ [extracellular space] | several | 3.6.3.-, 3.6.3.4, 3.A.3.-.- | NC_010628_1_1769420_1766835 or NC_010628_1_2079416_2077431 or NC_010628_1_5047176_5045188 or NC_010628_1_612379_610031 | -
rxn08275_c0: copper transport out via proton antiport | H+ [extracellular space] + Cu2+ [cytosol] <=> H+ [cytosol] + Cu2+ [extracellular space] | several | - | NC_010628_1_2179936_2176880 or NC_010628_1_3390959_3389664 or NC_010628_1_3869017_3869769 or NC_010628_1_5041388_5044462 or NC_010632_1_152065_155100 | -
rxn10481_c0: Copper transport via ABC system | H2O [cytosol] + ATP [cytosol] + Cu2+ [extracellular space] => Phosphate [cytosol] + H+ [cytosol] + ADP [cytosol] + Cu2+ [cytosol] | several | - | NC_010628_1_1769420_1766835 or NC_010628_1_2079416_2077431 or NC_010628_1_5047176_5045188 or NC_010628_1_612379_610031 | -
rxn05513_c0: calcium efflux  via ABC system | H2O [cytosol] + ATP [cytosol] + Ca2+ [cytosol] => Phosphate [cytosol] + H+ [cytosol] + ADP [cytosol] + Ca2+ [extracellular space] | several | 3.6.3.-, 3.6.3.8, 7.2.2.h | NC_010628_1_2079416_2077431 or NC_010628_1_5047176_5045188 or NC_010628_1_7640115_7637308 | -
rxn05514_c0: calcium transport in/out via proton antiporter | 2 H+ [extracellular space] + Ca2+ [cytosol] <=> 2 H+ [cytosol] + Ca2+ [extracellular space] | several | 2.A.19.-.- | NC_010628_1_7781524_7782600 or NC_010628_1_7904080_7905624 | -
rxn10447_c0: calcium transport via ABC system | H2O [cytosol] + ATP [cytosol] + Ca2+ [extracellular space] => Phosphate [cytosol] + H+ [cytosol] + ADP [cytosol] + Ca2+ [cytosol] | several | 3.6.3.- | NC_010628_1_2079416_2077431 or NC_010628_1_5047176_5045188 or NC_010628_1_7640115_7637308 | -
rxn08188_c0: calcium / sodium antiporter (1:1) | 3 Na+ [extracellular space] + Ca2+ [cytosol] => 3 Na+ [cytosol] + Ca2+ [extracellular space] | several | - | NC_010628_1_7781524_7782600 or NC_010628_1_7904080_7905624 | -
rxn08239_c0: Cobalt (Co+2) ABC transporter (periplasm) | H2O [cytosol] + ATP [cytosol] + Co2+ [cytosol] => Phosphate [cytosol] + H+ [cytosol] + ADP [cytosol] + Co2+ [extracellular space] | several | - | NC_010628_1_2079416_2077431 or NC_010628_1_3393482_3395239 or NC_010628_1_5047176_5045188 | -
rxn05166_c0: Cobalt-ABC transport | H2O [cytosol] + ATP [cytosol] + Co2+ [extracellular space] => Phosphate [cytosol] + H+ [cytosol] + ADP [cytosol] + Co2+ [cytosol] | several | - | NC_010628_1_2079416_2077431 or NC_010628_1_3393482_3395239 or NC_010628_1_5047176_5045188 | -
rxn08240_c0: cobalt (Co+2) transport out via proton antiport (periplasm) | Co2+ [cytosol] + 2 H+ [extracellular space] <=> 2 H+ [cytosol] + Co2+ [extracellular space] | several | - | NC_010628_1_3390959_3389664 or NC_010628_1_3869017_3869769 or NC_010632_1_152065_155100 | -
rxn08689_c0: h2s transport (periplasm) | H+ [cytosol] + H2S [cytosol] <=> H+ [extracellular space] + H2S [extracellular space] | several | - | - | -
rxn05151_c0: ATP phosphohydrolase (polar-amino-acid-importing) | H2O [cytosol] + ATP [cytosol] + L-Lysine [extracellular space] => Phosphate [cytosol] + H+ [cytosol] + ADP [cytosol] + L-Lysine [cytosol] | several | 3.6.3.21 | NC_010628_1_3552030_3551293 or NC_010628_1_3552157_3553659 or NC_010628_1_7809479_7810156 or NC_010628_1_7810860_7811585 | -
rxn05305_c0: L-lysine transport out via proton antiport reversible | L-Lysine [cytosol] + H+ [extracellular space] => H+ [cytosol] + L-Lysine [extracellular space] | several | - | NC_010628_1_3797942_3799393 or NC_010628_1_6903766_6902465 | -
rxn08854_c0: Lysine transporter | L-Lysine [extracellular space] + H+ [extracellular space] <=> H+ [cytosol] + L-Lysine [cytosol] | several | - | NC_010628_1_3797942_3799393 or NC_010628_1_6903766_6902465 | -
rxn05154_c0: ATP phosphohydrolase (polar-amino-acid-importing) | H2O [cytosol] + ATP [cytosol] + L-Arginine [extracellular space] => Phosphate [cytosol] + H+ [cytosol] + ADP [cytosol] + L-Arginine [cytosol] | several | 3.6.3.21, 3.A.1.3.- | NC_010628_1_3552030_3551293 or NC_010628_1_3552157_3553659 or NC_010628_1_7809479_7810156 or NC_010628_1_7810860_7811585 | -
rxn05303_c0: Arginine symporter | L-Arginine [extracellular space] + H+ [extracellular space] <=> H+ [cytosol] + L-Arginine [cytosol] | several | - | NC_010628_1_3797942_3799393 or NC_010628_1_6903766_6902465 | -
rxn08154_c0: L-arginine transport out via proton antiport (cytoplasm to periplasm) | L-Arginine [cytosol] + H+ [extracellular space] => H+ [cytosol] + L-Arginine [extracellular space] | several | - | NC_010628_1_3797942_3799393 or NC_010628_1_6903766_6902465 | -
rxn05156_c0: ornithine transport via ABC system | H2O [cytosol] + ATP [cytosol] + Ornithine [extracellular space] => Phosphate [cytosol] + H+ [cytosol] + ADP [cytosol] + Ornithine [cytosol] | several | 3.6.3.21 | NC_010628_1_3552015_3551287 or NC_010628_1_3552157_3553659 | -
rxn05628_c0: Arginine permease | Ornithine [extracellular space] + H+ [extracellular space] <=> H+ [cytosol] + Ornithine [cytosol] | several | - | NC_010628_1_3797942_3799393 | -
rxn09731_c0: ornithine mitochondrial transport via proton antiport | Ornithine [cytosol] + H+ [extracellular space] => H+ [cytosol] + Ornithine [extracellular space] | several | - | NC_010628_1_3797942_3799393 | -
rxn00470_c0: L-ornithine carboxy-lyase (putrescine-forming) | H+ + Ornithine => CO2 + Putrescine | cytosol | 4.1.1.17 | - | -
rxn05160_c0: monosaccharide-transporting ATPase | H2O [cytosol] + ATP [cytosol] + D-Ribose [extracellular space] => Phosphate [cytosol] + H+ [cytosol] + ADP [cytosol] + D-Ribose [cytosol] | several | 3.6.3.17 | NC_010628_1_5860658_5859180 or NC_010628_1_6587168_6585618 | -
rxn05644_c0: D-ribose transport out via ABC system | H2O [cytosol] + ATP [cytosol] + D-Ribose [cytosol] => Phosphate [cytosol] + H+ [cytosol] + ADP [cytosol] + D-Ribose [extracellular space] | several | 3.A.1.2.- | NC_010628_1_5860658_5859180 or NC_010628_1_6587168_6585618 | -
rxn05164_c0: ATP phosphohydrolase (polar-amino-acid-importing) | H2O [cytosol] + ATP [cytosol] + L-Histidine [extracellular space] => Phosphate [cytosol] + H+ [cytosol] + ADP [cytosol] + L-Histidine [cytosol] | several | 3.6.3.21 | NC_010628_1_3435248_3434127 or NC_010628_1_3552030_3551293 or NC_010628_1_3552157_3553659 or NC_010628_1_7809479_7810156 or NC_010628_1_7810860_7811585 | -
rxn05299_c0: HISt2 | L-Histidine [extracellular space] + H+ [extracellular space] <=> H+ [cytosol] + L-Histidine [cytosol] | several | - | NC_010628_1_3797942_3799393 or NC_010628_1_6903766_6902465 | -
rxn13314_c0: L-histidine transport in via proton antiport (vacuolar) | L-Histidine [cytosol] + H+ [extracellular space] => H+ [cytosol] + L-Histidine [extracellular space] | several | - | NC_010628_1_3797942_3799393 or NC_010628_1_6903766_6902465 | -
rxn05173_c0: L-arabinose transport via ABC system | H2O [cytosol] + ATP [cytosol] + L-Arabinose [extracellular space] => Phosphate [cytosol] + H+ [cytosol] + ADP [cytosol] + L-Arabinose [cytosol] | several | - | NC_010628_1_5860646_5859180 or NC_010628_1_6587168_6585618 or NC_010628_1_7336655_7335300 | -
rxn05500_c0: L-arabinose transport via proton symport | L-Arabinose [extracellular space] + H+ [extracellular space] <=> H+ [cytosol] + L-Arabinose [cytosol] | several | - | NC_010628_1_6584522_6583119 or NC_010628_1_6903766_6902465 | -
rxn08141_c0: L-arabinose transport via proton antiport (periplasm) | L-Arabinose [cytosol] + H+ [extracellular space] => H+ [cytosol] + L-Arabinose [extracellular space] | several | - | NC_010628_1_6584522_6583119 or NC_010628_1_6903766_6902465 | -
rxn05174_c0: nickel transport via ABC system | H2O [cytosol] + ATP [cytosol] + Ni2+ [extracellular space] => Phosphate [cytosol] + H+ [cytosol] + ADP [cytosol] + Ni2+ [cytosol] | several | 3.6.3.24, 7.2.2.i | NC_010628_1_2079416_2077431 or NC_010628_1_3393482_3395239 or NC_010628_1_5047176_5045188 or NC_010628_1_7593181_7594119 | -
rxn08989_c0: Nickle (Ni+2) ABC transporter (periplasm) | H2O [cytosol] + ATP [cytosol] + Ni2+ [cytosol] => Phosphate [cytosol] + H+ [cytosol] + ADP [cytosol] + Ni2+ [extracellular space] | several | - | NC_010628_1_2079416_2077431 or NC_010628_1_3393482_3395239 or NC_010628_1_5047176_5045188 or NC_010628_1_7593181_7594119 | -
rxn08990_c0: nickle (Ni+2) transport out via proton antiport (periplasm) | Ni2+ [cytosol] + 2 H+ [extracellular space] <=> 2 H+ [cytosol] + Ni2+ [extracellular space] | several | - | NC_010628_1_3390959_3389664 or NC_010628_1_3869017_3869769 or NC_010632_1_152065_155100 | -
rxn05237_c0: ATP phosphohydrolase (polar-amino-acid-importing) | H2O [cytosol] + ATP [cytosol] + L-Cysteine [extracellular space] => Phosphate [cytosol] + H+ [cytosol] + ADP [cytosol] + L-Cysteine [cytosol] | several | 3.6.3.21 | NC_010628_1_6350991_6351644 or NC_010628_1_7810860_7811585 | -
rxn08280_c0: L-cysteine export via ABC system (cytoplasm to periplasm) | H2O [cytosol] + ATP [cytosol] + L-Cysteine [cytosol] => Phosphate [cytosol] + H+ [cytosol] + ADP [cytosol] + L-Cysteine [extracellular space] | several | - | NC_010628_1_6350991_6351644 or NC_010628_1_7810860_7811585 | -
rxn09690_c0: L-cysteine reversible transport via proton symport | H+ [extracellular space] + L-Cysteine [extracellular space] <=> H+ [cytosol] + L-Cysteine [cytosol] | several | - | NC_010628_1_5041388_5044462 | -
rxn05516_c0: Cadmium-translocating P-type ATPase | H2O [cytosol] + ATP [cytosol] + Cd2+ [cytosol] => Phosphate [cytosol] + H+ [cytosol] + ADP [cytosol] + Cd2+ [extracellular space] | several | 3.6.3.3, 3.6.3.46, 3.A.3.-.- | NC_010628_1_1769438_1766838 or NC_010628_1_2079416_2077431 or NC_010628_1_5047176_5045188 or NC_010628_1_649555_647588 or NC_010628_1_7640118_7637317 | -
rxn08196_c0: cadmium (Cd+2) transport out via proton antiport (periplasm) | H+ [extracellular space] + Cd2+ [cytosol] <=> H+ [cytosol] + Cd2+ [extracellular space] | several | - | NC_010628_1_3390959_3389664 or NC_010628_1_3869017_3869769 or NC_010628_1_7781512_7782591 or NC_010632_1_152065_155100 | -
rxn10453_c0: cadmium transport in via ABC system | H2O [cytosol] + ATP [cytosol] + Cd2+ [extracellular space] => Phosphate [cytosol] + H+ [cytosol] + ADP [cytosol] + Cd2+ [cytosol] | several | - | NC_010628_1_1769438_1766838 or NC_010628_1_2079416_2077431 or NC_010628_1_5047176_5045188 or NC_010628_1_649555_647588 or NC_010628_1_7640118_7637317 | -
rxn05559_c0: formate transport in via proton symport | H+ [extracellular space] + Formate [extracellular space] <=> H+ [cytosol] + Formate [cytosol] | several | - | NC_010628_1_1878952_1876712 | -
rxn10860_c0: formate transport out via proton antiport | Formate [cytosol] + H+ [extracellular space] => H+ [cytosol] + Formate [extracellular space] | several | - | NC_010628_1_1878952_1876712 | -
rxn27362_c0: oxalate formate antiporter | Formate [cytosol] + H+ [extracellular space] + Oxalate [extracellular space] <=> H+ [cytosol] + Oxalate [cytosol] + Formate [extracellular space] | several | - | NC_010628_1_1878952_1876712 | -
rxn05654_c0: Transport of succinate, extracellular | 2 H+ [extracellular space] + Succinate [extracellular space] <=> 2 H+ [cytosol] + Succinate [cytosol] | several | 2.A.56.-.- | NC_010628_1_3797942_3799393 or NC_010628_1_6036670_6035435 | -
rxn09270_c0: succinate transport out via proton antiport (periplasm) | Succinate [cytosol] + H+ [extracellular space] => H+ [cytosol] + Succinate [extracellular space] | several | - | NC_010628_1_3797942_3799393 or NC_010628_1_6036670_6035435 | -
rxn10138_c0: Succinate transport via ABC system | H2O [cytosol] + ATP [cytosol] + Succinate [extracellular space] => Phosphate [cytosol] + H+ [cytosol] + ADP [cytosol] + Succinate [cytosol] | several | - | NC_010628_1_3432233_3430503 | -
rxn08779_c0: Lactose transport via proton aniport (periplasm) | H+ [extracellular space] + LACT [cytosol] => H+ [cytosol] + LACT [extracellular space] | several | - | NC_010628_1_6584522_6583119 | -
rxn08781_c0: Lactose transport via proton symport (periplasm) | H+ [extracellular space] + LACT [extracellular space] <=> H+ [cytosol] + LACT [cytosol] | several | - | NC_010628_1_6584522_6583119 | -